Pathway: Phenylalanine metabolism - Paenarthrobacter sp. YJN-D
KEGG pathway payn00360
Organism: Paenarthrobacter sp. YJN-D (Prokaryotes > Bacteria > Actinomycetota > Paenarthrobacter)
The steps and any description are KEGG's general ones. This genome's genes are matched to them by orthology.
Only part of this genome's gene assignments is listed here.
Class: Metabolism > Amino acid metabolism

Phenylacetate degradation, phenylaxetate => acetyl-CoA/succinyl-CoA (module M00878, partly present):
(1) Phenylacetic acid => Phenylacetyl-CoA. ATP + Phenylacetic acid + CoA <=> AMP + Diphosphate + Phenylacetyl-CoA (R02539, EC 6.2.1.30). Catalysed by phenylacetate-CoA ligase: paaF (HMI60_15660).
(2) Phenylacetyl-CoA => 2-(1,2-Epoxy-1,2-dihydrophenyl)acetyl-CoA. Phenylacetyl-CoA + Oxygen + NADPH + H+ <=> 2-(1,2-Epoxy-1,2-dihydrophenyl)acetyl-CoA + H2O + NADP+ (R09838, EC 1.14.13.149). Catalysed by ring-1,2-phenylacetyl-CoA epoxidase subunit PaaA: paaA (HMI60_15560); ring-1,2-phenylacetyl-CoA epoxidase subunit PaaB: paaB (HMI60_15555); ring-1,2-phenylacetyl-CoA epoxidase subunit PaaC: paaC (HMI60_15550); ring-1,2-phenylacetyl-CoA epoxidase subunit PaaD: paaJ (HMI60_15545); ring-1,2-phenylacetyl-CoA epoxidase subunit PaaE: paaK (HMI60_15540).
(3) 2-(1,2-Epoxy-1,2-dihydrophenyl)acetyl-CoA => 2-Oxepin-2(3H)-ylideneacetyl-CoA. Reaction R09837.
(4) 2-Oxepin-2(3H)-ylideneacetyl-CoA => 3-Oxo-5,6-dehydrosuberyl-CoA semialdehyde. 2-Oxepin-2(3H)-ylideneacetyl-CoA + H2O <=> 3-Oxo-5,6-dehydrosuberyl-CoA semialdehyde (R09836, EC 3.3.2.12). Catalysed by oxepin-CoA hydrolase / 3-oxo-5,6-dehydrosuberyl-CoA semialdehyde dehydrogenase: paaZ (HMI60_15670).
(5) 3-Oxo-5,6-dehydrosuberyl-CoA semialdehyde => 3-Oxo-5,6-dehydrosuberyl-CoA. 3-Oxo-5,6-dehydrosuberyl-CoA semialdehyde + NADP+ + H2O <=> 3-Oxo-5,6-dehydrosuberyl-CoA + NADPH + H+ (R09820, EC 1.2.1.91). Catalysed by oxepin-CoA hydrolase / 3-oxo-5,6-dehydrosuberyl-CoA semialdehyde dehydrogenase: paaZ.
(6) 3-Oxo-5,6-dehydrosuberyl-CoA => 5-Carboxy-2-pentenoyl-CoA. Reaction R09839.
(7) 5-Carboxy-2-pentenoyl-CoA => (3S)-3-Hydroxyadipyl-CoA. 5-Carboxy-2-pentenoyl-CoA + H2O <=> (3S)-3-Hydroxyadipyl-CoA (R06942, EC 4.2.1.17). Catalysed by enoyl-CoA hydratase: HMI60_06450.
(8) (3S)-3-Hydroxyadipyl-CoA => 3-Oxoadipyl-CoA. (3S)-3-Hydroxyadipyl-CoA + NAD+ <=> 3-Oxoadipyl-CoA + NADH + H+ (R06941, EC 1.1.1.157). Catalysed by 3-hydroxybutyryl-CoA dehydrogenase: HMI60_09445, HMI60_15685.
(9) 3-Oxoadipyl-CoA => Succinyl-CoA. Reaction R00829.

Further reactions:
Phenylpyruvate <=> L-Phenylalanine. L-Phenylalanine + 2-Oxoglutarate <=> Phenylpyruvate + L-Glutamate (R00694, EC 2.6.1.1, 2.6.1.9). Catalysed by aspartate aminotransferase: HMI60_11595, HMI60_14405, HMI60_18945; histidinol-phosphate aminotransferase: HMI60_11795, HMI60_18865.
2-Phenylacetamide => Phenylacetic acid. 2-Phenylacetamide + H2O <=> Phenylacetic acid + Ammonia (R02540, EC 3.5.1.4). Catalysed by amidase: HMI60_00615, HMI60_08080, HMI60_20915.
Phenethylamine <=> Phenylacetaldehyde. Phenethylamine + Oxygen + H2O <=> Phenylacetaldehyde + Ammonia + Hydrogen peroxide (R02613, EC 1.4.3.21). Catalysed by primary-amine oxidase: HMI60_17515, HMI60_20650.
